867914.5 (emmamglass/PATHGENN): Nicotinate and nicotinamide metabolism
Organism: Staphylococcus aureus LAC
14 reactions and 17 genes.
The model file names no subsystems; reactions are grouped by the subsystem or pathway that their identifiers have in BiGG, VMH, KEGG or MetaCyc, so a group may be only a fragment of its pathway.
Gene identifiers with a prefix, such as saga:M5M_19155, appear to be sequence matches in KEGG and can belong to other species.

- Glycerone-phosphate + Iminoaspartate → Quinolinate + 2 H2O + Phosphate + H+ in the cytosol. Quinolinate Synthase (EC 2.5.1.72), encoded by saga:M5M_19155.
- ATP + NAD ⇌ NADP + ADP + H+ in the cytosol. Rxnbwi-19.X (EC 2.7.1.23), encoded by sau:SA0865.
- Nicotinate D-ribonucleoside + Phosphate ⇌ H+ + Niacin + Ribose 1-phosphate in the cytosol. Nicotinate D-ribonucleoside:orthophosphate ribosyltransferase (EC 2.4.2.1), encoded by sau:SA1940 or sau:SA0131.
- PPi + Nicotinate ribonucleotide ⇌ PRPP + Niacin in the cytosol. Nicotinate Phosphoribosyltransferase (EC 2.4.2.11), encoded by aaxa:NCTC10138_01451 or sas:SAS1837.
- H2O + Nicotinamide ⇌ NH3 + Niacin in the cytosol. Nicotinamidase (EC 3.5.1.19, 3.5.1.4), encoded by tep:TepRe1_1603.
- N-Ribosylnicotinamide + Phosphate ⇌ Nicotinamide + H+ + Ribose 1-phosphate in the cytosol. N-Ribosylnicotinamide:orthophosphate ribosyltransferase (EC 2.4.2.1), encoded by sau:SA1940 or sau:SA0131.
- H2O + N-Ribosylnicotinamide → beta-D-Ribofuranose + H+ + Nicotinamide in the cytosol. N-ribosylnicotinamide ribohydrolase (EC 3.2.2.-, 3.2.2.1), encoded by sje:AAV35_000745 or sau:SA2078.
- Nicotinamide ribonucleotide + H2O ⇌ Phosphate + N-Ribosylnicotinamide in the cytosol. Nicotinamide ribonucleotide phosphohydrolase (EC 3.1.3.5), encoded by sdp:NCTC12225_02140 or pgin:FRZ67_10295.
- ATP + N-Ribosylnicotinamide ⇌ ADP + H+ + Nicotinamide ribonucleotide in the cytosol. ATP:N-ribosylnicotinamide 5'-phosphotransferase (EC 2.7.1.22), encoded by smf:Smon_0517.
- ATP + Nicotinamide ribonucleotide ⇌ NAD + PPi in the cytosol. Atp:Nicotinamide-Nucleotide Adenylyltransferase, Nucleus (EC 2.7.7.1, 2.7.7.18), encoded by clt:CM240_1495 or smf:Smon_0517 or sac:SACOL1650 or mul:MUL_3692.
- H2O + Nicotinamide ribonucleotide ⇌ NH3 + Nicotinate ribonucleotide in the cytosol. Nicotinamide-D-ribonucleotide amidohydrolase (EC 3.5.1.42), encoded by saut:SAI1T1_2009230.
- H2O + Nicotinate ribonucleotide → Phosphate + Nicotinate D-ribonucleoside in the cytosol. Nicotinate D-ribonucleotide phosphohydrolase (EC 3.1.3.5), encoded by sdp:NCTC12225_02140 or pgin:FRZ67_10295.
- ATP + Nicotinate ribonucleotide → Deamido-NAD + PPi in the cytosol. Atp:Nicotinamide-Nucleotide Adenylyltransferase, Nucleus (EC 2.7.7.1, 2.7.7.18), encoded by clt:CM240_1495 or smf:Smon_0517 or sac:SACOL1650 or mul:MUL_3692.
- ATP + NH3 + Deamido-NAD → NAD + PPi + AMP + 2 H+ in the cytosol. Nad(+) Synthetase (EC 6.3.1.5, 6.3.5.1), encoded by sac:SACOL1974.

Genes: sau:SA1940, sau:SA0131, saga:M5M_19155, sje:AAV35_000745, sau:SA2078, sdp:NCTC12225_02140, pgin:FRZ67_10295, clt:CM240_1495, smf:Smon_0517, sac:SACOL1650, mul:MUL_3692, sau:SA0865, aaxa:NCTC10138_01451, sas:SAS1837, saut:SAI1T1_2009230, tep:TepRe1_1603, sac:SACOL1974